Path2Models BMID000000142660: Chlorocyclohexane and chlorobenzene degradation
Organism: Paenibacillus polymyxa M1
1 reaction and 1 gene.
The model assigns no subsystems; reactions are grouped by the KEGG pathway of their KEGG reaction, so a group may be only a fragment of its pathway. Arrows are two-way because the pipeline did not curate directions.

- H(+) + glycolate + Cl(-) ⇌ chloroacetate + H2O in the intracellular. Chloroacetic acid halidohydrolase (EC 3.8.1.10, 3.8.1.2, 3.8.1.3, 3.8.1.9), encoded by PPM_2297. KEGG R05287.